AGORA2 Pseudomonas aeruginosa 18A: Drug metabolism
Organism: Pseudomonas aeruginosa 18A
11 reactions and 4 genes.
Reactions are grouped by the subsystem they have in other AGORA2 strains.

1. Dihydrouracil Dehydrogenase (NADP) (5,6-dihydro-fluorouracil)
   5,6-Dihydro-5-fluorouracil + NADP+ ⇌ 5-Fluorouracil + H+ + NADPH  (cytoplasm)
   Genes: 1286151.3.5409_36.peg

2. 5-aminosalicylic acid acetylation
   5-Aminosalicylic Acid (Mesalamine) + Acetyl-CoA → N-Acetyl-5-Aminosalicylic Acid + CoA  (cytoplasm)
   Genes: 1286151.3.3166_48.peg

3. Glycerone Phosphate Phosphohydrolase (Fostamatinib), periplasmatic
   O2 [periplasm] + R788 (Fostamatinib) [periplasm] → CO2 [periplasm] + H+ [cytoplasm] + phosphate [cytoplasm] + R406 [periplasm]

4. Chloramphenicol Microbiota nitroreduction
   Chloramphenicol + H+ + NADPH ⇌ H2O + NADP+ + Nitrosochloramphenicol  (cytoplasm)
   Genes: 1286151.3.4205.peg

5. Cytochrome Cbb3 oxidase (Ubiquinol), periplasmatic
   4 H+ [cytoplasm] + 0.5 O2 [cytoplasm] + Ubiquinol-8 [cytoplasm] → H2O [cytoplasm] + 4 H+ [periplasm] + Ubiquinone-8 [cytoplasm]

6. Clonazepam Microbiota nitroreduction
   Clonazepam + 3 H+ + 3 NADPH ⇌ 7-Aminoclonazepam + 2 H2O + 3 NADP+  (cytoplasm)
   Genes: 1286151.3.4205.peg

7. Cytosine Deaminase (5-Fluorocytosine)
   5-Fluorocytosine + H2O + H+ → 5-Fluorouracil + Ammonium  (cytoplasm)
   Genes: 1286151.3.5412.peg

8. H+/K+ Gastric/Non-Gastric P-ATPase And ABC ATPase, periplasmatic, EC 3.6.3.10, 3.6.3.12
   ATP [cytoplasm] + H2O [cytoplasm] + potassium [periplasm] → ADP [cytoplasm] + H+ [periplasm] + potassium [cytoplasm] + phosphate [cytoplasm]

9. 5-aminosalicylic acid acetylation
   Acetyl-CoA + Isoniazid ⇌ N-Acetylisoniazid + CoA  (cytoplasm)
   Genes: 1286151.3.3166_48.peg

10. Nitrazepam Microbiota nitroreduction
   3 H+ + 3 NADPH + Nitrazepam, Benzalin, Neozepam ⇌ 7-Amino Nitrozepam + 2 H2O + 3 NADP+  (cytoplasm)
   Genes: 1286151.3.4205.peg

11. NAD(P) transhydrogenase, periplasmatic, EC 1.6.1.1
   2 H+ [periplasm] + NADH [cytoplasm] + NADP+ [cytoplasm] → 2 H+ [cytoplasm] + NAD+ [cytoplasm] + NADPH [cytoplasm]